One subsystem of AGORA 1.03 Bifidobacterium animalis lactis BB-12, a genome-scale metabolic model of Bifidobacterium animalis lactis BB-12: 118 reactions and 10 genes.

1. anteisopentadecanoyl-1-acylglycerol-3-phosphate O-acyltransferase
   1-anteisopentadecanoyl-sn-glycerol 3-phosphate (12-methyl-tetradecanoyl, anteiso-C15) + fa4coa,Anteiso-C15:0 CoA Anteisopentadecanoyl-CoA => CoA + H+ + 1,2-dianteisopentadecanoyl-sn-glycerol 3-phosphate (12-methyl-tetradecanoyl, anteiso-C15)  (cytosol)
   Genes: 552531.5.peg.749 or 552531.5.peg.1611

2. anteisopentadecanoyl-phosphatidate cytidylyltransferase
   CTP + H+ + 1,2-dianteisopentadecanoyl-sn-glycerol 3-phosphate (12-methyl-tetradecanoyl, anteiso-C15) => CDP-1,2-dianteisopentadecanoylglycerol (12-methyl-tetradecanoyl, anteiso-C15) + Diphosphate  (cytosol)
   Genes: 552531.5.peg.1281

3. anteisopentadecanoyl-CDPdiacylglycerolsn-glycerol-3-phosphate 3-phosphatidyltransferase
   CDP-1,2-dianteisopentadecanoylglycerol (12-methyl-tetradecanoyl, anteiso-C15) + Glycerol 3-phosphate => CMP + H+ + Phosphatidylglycerophosphate (12-methyl-tetradecanoyl, anteiso-C15)  (cytosol)
   Genes: 552531.5.peg.1298 or 552531.5.peg.1328 or 552531.5.peg.1621

4. isotetradecanoyl-1-acylglycerol-3-phosphate O-acyltransferase
   1-isotetradecanoyl-sn-glycerol 3-phosphate (12-methyl-tridecanoyl, iso-C14) + fa1coa,Iso-C14:0 CoA Isotetradecanoyl-CoA => CoA + H+ + 1,2-diisotetradecanoyl-sn-glycerol 3-phosphate (12-methyl-tridecanoyl, iso-C14)  (cytosol)
   Genes: 552531.5.peg.749 or 552531.5.peg.1611

5. isotetradecanoyl-phosphatidate cytidylyltransferase
   CTP + H+ + 1,2-diisotetradecanoyl-sn-glycerol 3-phosphate (12-methyl-tridecanoyl, iso-C14) => CDP-1,2-diisotetradecanoylglycerol (12-methyl-tridecanoyl, iso-C14) + Diphosphate  (cytosol)
   Genes: 552531.5.peg.1281

6. isotetradecanoyl-CDPdiacylglycerolsn-glycerol-3-phosphate 3-phosphatidyltransferase
   CDP-1,2-diisotetradecanoylglycerol (12-methyl-tridecanoyl, iso-C14) + Glycerol 3-phosphate => CMP + H+ + Phosphatidylglycerophosphate (12-methyltridecanoyl, iso-C14)  (cytosol)
   Genes: 552531.5.peg.1298 or 552531.5.peg.1328 or 552531.5.peg.1621

7. isopentadecanoyl-1-acylglycerol-3-phosphate O-acyltransferase
   1-isopentadecanoyl-sn-glycerol 3-phosphate (13-methyl-tetradecanoyl, iso-C15) + fa3coa,Iso-C15:0 CoA Isopentadecanoyl-CoA => CoA + H+ + 1,2-diisopentadecanoyl-sn-glycerol 3-phosphate (13-methyl-tetradecanoyl, iso-C15)  (cytosol)
   Genes: 552531.5.peg.749 or 552531.5.peg.1611

8. isopentadecanoyl-phosphatidate cytidylyltransferase
   CTP + H+ + 1,2-diisopentadecanoyl-sn-glycerol 3-phosphate (13-methyl-tetradecanoyl, iso-C15) => CDP-1,2-diisopentadecanoylglycerol (13-methyl-tetradecanoyl, iso-C15) + Diphosphate  (cytosol)
   Genes: 552531.5.peg.1281

9. isopentadecanoyl-CDPdiacylglycerolsn-glycerol-3-phosphate 3-phosphatidyltransferase
   CDP-1,2-diisopentadecanoylglycerol (13-methyl-tetradecanoyl, iso-C15) + Glycerol 3-phosphate => CMP + H+ + Phosphatidylglycerophosphate (13-methyltetradecanoyl, iso-C15)  (cytosol)
   Genes: 552531.5.peg.1298 or 552531.5.peg.1328 or 552531.5.peg.1621

10. isohexadecanoyl-1-acylglycerol-3-phosphate O-acyltransferase
   1-isohexadecanoyl-sn-glycerol 3-phosphate (14-methyl-pentadecanoyl, iso-C16) + fa6coa,Iso-C16:0 CoA Isohexadecanoyl-CoA => CoA + H+ + 1,2-diisohexadecanoyl-sn-glycerol 3-phosphate (14-methyl-pentadecanoyl, iso-C16)  (cytosol)
   Genes: 552531.5.peg.749 or 552531.5.peg.1611

11. isohexadecanoyl-phosphatidate cytidylyltransferase
   CTP + H+ + 1,2-diisohexadecanoyl-sn-glycerol 3-phosphate (14-methyl-pentadecanoyl, iso-C16) => CDP-1,2-diisohexadecanoylglycerol (14-methyl-pentadecanoyl, iso-C16) + Diphosphate  (cytosol)
   Genes: 552531.5.peg.1281

12. isohexadecanoyl-CDPdiacylglycerolsn-glycerol-3-phosphate 3-phosphatidyltransferase
   CDP-1,2-diisohexadecanoylglycerol (14-methyl-pentadecanoyl, iso-C16) + Glycerol 3-phosphate => CMP + H+ + Phosphatidylglycerophosphate (14-methylpentadecanoyl, iso-C16)  (cytosol)
   Genes: 552531.5.peg.1298 or 552531.5.peg.1328 or 552531.5.peg.1621

13. 1-tetradecanoyl-sn-glycerol 3-phosphate O-acyltransferase (n-C12:0), EC 2.3.1.51
   1-acyl-sn-glycerol 3-phosphate(2-) + Dodecanoyl-ACP (n-C12:0ACP) => acyl carrier protein + 1,2-didodecanoyl-sn-glycerol 3-phosphate  (cytosol)
   Genes: 552531.5.peg.749 or 552531.5.peg.1611

14. 2-methylbutanoyl-CoA[acyl-carrier-protein] transferase
   2-methylbutanoyl-CoA(4-) + acyl carrier protein <=> 2-methylbutanoyl-ACP,2-methylbutyryl-ACP + CoA  (cytosol)

15. 14-methyl-hexa-decanoyl-ACP[acyl-carrier-protein] transferase
   14-methyl-hexa-decanoyl-ACP + CoA <=> acyl carrier protein + fa12coa,Anteiso-C17:0 CoA Anteisoheptadecanoyl-CoA  (cytosol)

16. 15-methyl-hexa-decanoyl-ACP[acyl-carrier-protein] transferase
   15-methyl-hexa-decanoyl-ACP + CoA <=> acyl carrier protein + fa11coa, Iso-C17:0 CoA Isoheptadecanoyl-CoA  (cytosol)

17. 3-methylbutanoyl-CoA[acyl-carrier-protein] transferase
   acyl carrier protein + Isovaleryl-CoA <=> 3-methylbutanoyl-ACP,isovaleryl-ACP + CoA  (cytosol)

18. hexadecanoyl-ACP[acyl-carrier-protein] transferase
   CoA + Palmitoyl-ACP (n-C16:0ACP) <=> acyl carrier protein + Palmitoyl-CoA (n-C16:0CoA)  (cytosol)

19. stearyl-ACP[acyl-carrier-protein] transferase
   CoA + Octadecanoyl-ACP (n-C18:0ACP) <=> acyl carrier protein + Stearoyl-CoA (n-C18:0CoA)  (cytosol)

20. tetradecanoyl-ACP[acyl-carrier-protein] transferase
   CoA + Myristoyl-ACP (n-C14:0ACP) <=> acyl carrier protein + Tetradecanoyl-CoA (n-C14:0CoA)  (cytosol)

21. myristoyl-1-acylglycerol-3-phosphate O-acyltransferase
   1-tetradecanoyl-sn-glycerol 3-phosphate + Tetradecanoyl-CoA (n-C14:0CoA) => CoA + 1,2-ditetradecanoyl-sn-glycerol 3-phosphate  (cytosol)
   Genes: 552531.5.peg.749 or 552531.5.peg.1611

22. CDP-diacylglycerol synthetase (n-C14:0), EC 2.7.7.41
   CTP + H+ + 1,2-ditetradecanoyl-sn-glycerol 3-phosphate => CDP-1,2-ditetradecanoylglycerol + Diphosphate  (cytosol)
   Genes: 552531.5.peg.1281

23. Phosphatidylglycerol synthase (n-C14:0)
   CDP-1,2-ditetradecanoylglycerol + Glycerol 3-phosphate => CMP + H+ + Phosphatidylglycerophosphate (ditetradecanoyl, n-C14:0)  (cytosol)
   Genes: 552531.5.peg.1298 or 552531.5.peg.1328 or 552531.5.peg.1621

24. Phosphatidylserine syntase (n-C14:0)
   CDP-1,2-ditetradecanoylglycerol + L-serine => CMP + H+ + phosphatidylserine (ditetradecanoyl, n-C14:0)  (cytosol)

25. Phosphatidylserine decarboxylase (n-C14:0)
   H+ + phosphatidylserine (ditetradecanoyl, n-C14:0) => CO2 + phosphatidylethanolamine (ditetradecanoyl, n-C14:0)  (cytosol)

26. stearoyl-1-acylglycerol-3-phosphate O-acyltransferase
   1-octadecanoyl-sn-glycerol 3-phosphate + Stearoyl-CoA (n-C18:0CoA) => CoA + 1,2-dioctadecanoyl-sn-glycerol 3-phosphate  (cytosol)
   Genes: 552531.5.peg.749 or 552531.5.peg.1611

27. CDP-diacylglycerol synthetase (n-C18:0), EC 2.7.7.41
   CTP + H+ + 1,2-dioctadecanoyl-sn-glycerol 3-phosphate => CDP-1,2-dioctadecanoylglycerol + Diphosphate  (cytosol)
   Genes: 552531.5.peg.1281

28. Phosphatidylglycerol synthase (n-C18:0), EC 2.7.8.5
   CDP-1,2-dioctadecanoylglycerol + Glycerol 3-phosphate => CMP + H+ + Phosphatidylglycerophosphate (dioctadecanoyl, n-C18:0)  (cytosol)
   Genes: 552531.5.peg.1298 or 552531.5.peg.1328 or 552531.5.peg.1621

29. phosphatidylglycerol phosphate phosphatase (n-C18:0), EC 3.1.3.27
   H2O + Phosphatidylglycerophosphate (dioctadecanoyl, n-C18:0) => Phosphatidylglycerol (dioctadecanoyl, n-C18:0) + phosphate  (cytosol)

30. stearoyl-cardiolipin synthase
   2 Phosphatidylglycerol (dioctadecanoyl, n-C18:0) <=> cardiolipin (tetraoctadecanoyl, n-C18:0) + Glycerol  (cytosol)

31. anteisoheptadecanoyl-cardiolipin synthase
   2 Phosphatidylglycerol (14-methyl-hexadecanoyl, anteiso-C17) <=> cardiolipin (14-methyl-hexadecanoyl, anteiso-C17) + Glycerol  (cytosol)

32. isoheptadecanoyl-cardiolipin synthase
   2 Phosphatidylglycerol (15-methyl-hexadecanoyl, iso-C17) <=> cardiolipin (15-methyl-hexadecanoyl, iso-C17) + Glycerol  (cytosol)

33. Glycerol dehydrogenase, EC 1.1.1.6
   Glycerol + NAD+ => glycerone + H+ + NADH  (cytosol)
   Genes: 552531.5.peg.1091

34. Phosphatidylserine syntase (n-C18:0), EC 2.7.8.8
   CDP-1,2-dioctadecanoylglycerol + L-serine => CMP + H+ + phosphatidylserine (dioctadecanoyl, n-C18:0)  (cytosol)

35. Phosphatidylserine decarboxylase (n-C18:0), EC 4.1.1.65
   H+ + phosphatidylserine (dioctadecanoyl, n-C18:0) => CO2 + phosphatidylethanolamine (dioctadecanoyl, n-C18:0)  (cytosol)

36. palmitoyl-1-acylglycerol-3-phosphate O-acyltransferase
   1-hexadecanoyl-sn-glycerol 3-phosphate + Palmitoyl-CoA (n-C16:0CoA) => CoA + 1,2-dihexadecanoyl-sn-glycerol 3-phosphate  (cytosol)
   Genes: 552531.5.peg.749 or 552531.5.peg.1611

37. CDP-diacylglycerol synthetase (n-C16:0), EC 2.7.7.41
   CTP + H+ + 1,2-dihexadecanoyl-sn-glycerol 3-phosphate => CDP-1,2-dihexadecanoylglycerol + Diphosphate  (cytosol)
   Genes: 552531.5.peg.1281

38. Phosphatidylglycerol synthase (n-C16:0), EC 2.7.8.5
   CDP-1,2-dihexadecanoylglycerol + Glycerol 3-phosphate => CMP + H+ + Phosphatidylglycerophosphate (dihexadecanoyl, n-C16:0)  (cytosol)
   Genes: 552531.5.peg.1298 or 552531.5.peg.1328 or 552531.5.peg.1621

39. Phosphatidylserine syntase (n-C16:0), EC 2.7.8.8
   CDP-1,2-dihexadecanoylglycerol + L-serine => CMP + H+ + phosphatidylserine (dihexadecanoyl, n-C16:0)  (cytosol)

40. Phosphatidylserine decarboxylase (n-C16:0), EC 4.1.1.65
   H+ + phosphatidylserine (dihexadecanoyl, n-C16:0) => CO2 + phosphatidylethanolamine (dihexadecanoyl, n-C16:0)  (cytosol)

41. isoheptadecanoyl-1-acylglycerol-3-phosphate O-acyltransferase
   1-isoheptadecanoyl-sn-glycerol 3-phosphate (15-methyl-hexadecanoyl, iso-C17) + fa11coa, Iso-C17:0 CoA Isoheptadecanoyl-CoA => CoA + 1,2-diisoheptadecanoyl-sn-glycerol 3-phosphate (15-methyl-hexadecanoyl, iso-C17)  (cytosol)
   Genes: 552531.5.peg.749 or 552531.5.peg.1611

42. isoheptadecanoyl-phosphatidate cytidylyltransferase
   CTP + H+ + 1,2-diisoheptadecanoyl-sn-glycerol 3-phosphate (15-methyl-hexadecanoyl, iso-C17) => CDP-1,2-diisoheptadecanoylglycerol (15-methyl-hexadecanoyl, iso-C17) + Diphosphate  (cytosol)
   Genes: 552531.5.peg.1281

43. isoheptadecanoyl-CDPdiacylglycerolsn-glycerol-3-phosphate 3-phosphatidyltransferase
   CDP-1,2-diisoheptadecanoylglycerol (15-methyl-hexadecanoyl, iso-C17) + Glycerol 3-phosphate => CMP + H+ + Phosphatidylglycerophosphate (15-methyl-hexadecanoyl, iso-C17)  (cytosol)
   Genes: 552531.5.peg.1298 or 552531.5.peg.1328 or 552531.5.peg.1621

44. isoheptadecanoyl-Phosphatidylglycerophosphate phosphohydrolase
   H2O + Phosphatidylglycerophosphate (15-methyl-hexadecanoyl, iso-C17) => Phosphatidylglycerol (15-methyl-hexadecanoyl, iso-C17) + phosphate  (cytosol)

45. isoheptadecanoyl-CDPdiacylglycerol-serine O-phosphatidyltransferase
   CDP-1,2-diisoheptadecanoylglycerol (15-methyl-hexadecanoyl, iso-C17) + L-serine => CMP + H+ + Phosphatidylserine (15-methyl-hexadecanoyl, iso-C17)  (cytosol)

46. isoheptadecanoyl-phosphatidylserine decarboxylase
   H+ + Phosphatidylserine (15-methyl-hexadecanoyl, iso-C17) => CO2 + Phosphatidylethanolamine (15-methyl-hexadecanoyl, iso-C17)  (cytosol)

47. isoheptadecanoyl-glycerol-3-phosphate O-acyltransferase
   Glycerol 3-phosphate + fa11coa, Iso-C17:0 CoA Isoheptadecanoyl-CoA => 1-isoheptadecanoyl-sn-glycerol 3-phosphate (15-methyl-hexadecanoyl, iso-C17) + CoA  (cytosol)

48. anteisoheptadecanoyl-1-acylglycerol-3-phosphate O-acyltransferase
   1-anteisoheptadecanoyl-sn-glycerol 3-phosphate (14-methyl-hexadecanoyl, anteiso-C17) + fa12coa,Anteiso-C17:0 CoA Anteisoheptadecanoyl-CoA => CoA + 1,2-dianteisoheptadecanoyl-sn-glycerol 3-phosphate (14-methyl-hexadecanoyl, anteiso-C17)  (cytosol)
   Genes: 552531.5.peg.749 or 552531.5.peg.1611

49. anteisoheptadecanoyl-phosphatidate cytidylyltransferase
   CTP + H+ + 1,2-dianteisoheptadecanoyl-sn-glycerol 3-phosphate (14-methyl-hexadecanoyl, anteiso-C17) => CDP-1,2-dianteisoheptadecanoylglycerol (14-methyl-hexadecanoyl, anteiso-C17) + Diphosphate  (cytosol)
   Genes: 552531.5.peg.1281

50. anteisoheptadecanoyl-CDPdiacylglycerolsn-glycerol-3-phosphate 3-phosphatidyltransferase
   CDP-1,2-dianteisoheptadecanoylglycerol (14-methyl-hexadecanoyl, anteiso-C17) + Glycerol 3-phosphate => CMP + H+ + Phosphatidylglycerophosphate (14-methyl-hexadecanoyl, anteiso-C17)  (cytosol)
   Genes: 552531.5.peg.1298 or 552531.5.peg.1328 or 552531.5.peg.1621

51. anteisoheptadecanoyl-Phosphatidylglycerophosphate phosphohydrolase
   H2O + Phosphatidylglycerophosphate (14-methyl-hexadecanoyl, anteiso-C17) => Phosphatidylglycerol (14-methyl-hexadecanoyl, anteiso-C17) + phosphate  (cytosol)

52. anteisoheptadecanoyl-CDPdiacylglycerol-serine O-phosphatidyltransferase
   CDP-1,2-dianteisoheptadecanoylglycerol (14-methyl-hexadecanoyl, anteiso-C17) + L-serine => CMP + H+ + Phosphatidylserine (14-methyl-hexadecanoyl, anteiso-C17)  (cytosol)

53. anteisoheptadecanoyl-phosphatidylserine decarboxylase
   H+ + Phosphatidylserine (14-methyl-hexadecanoyl, anteiso-C17) => CO2 + Phosphatidylethanolamine (14-methyl-hexadecanoyl, anteiso-C17)  (cytosol)

54. anteisoheptadecanoyl-glycerol-3-phosphate O-acyltransferase
   fa12coa,Anteiso-C17:0 CoA Anteisoheptadecanoyl-CoA + Glycerol 3-phosphate => 1-anteisoheptadecanoyl-sn-glycerol 3-phosphate (14-methyl-hexadecanoyl, anteiso-C17) + CoA  (cytosol)

55. CDP-diacylglycerol synthetase (n-C12:0), EC 2.7.7.41
   CTP + H+ + 1,2-didodecanoyl-sn-glycerol 3-phosphate => CDP-1,2-didodecanoylglycerol + Diphosphate  (cytosol)
   Genes: 552531.5.peg.1281

56. Phosphatidylglycerol synthase (n-C12:0), EC 2.7.8.5
   CDP-1,2-didodecanoylglycerol + Glycerol 3-phosphate => CMP + H+ + Phosphatidylglycerophosphate (didodecanoyl, n-C12:0)  (cytosol)
   Genes: 552531.5.peg.1298 or 552531.5.peg.1328 or 552531.5.peg.1621

57. Phosphatidylserine syntase (n-C12:0), EC 2.7.8.8
   CDP-1,2-didodecanoylglycerol + L-serine => CMP + H+ + phosphatidylserine (didodecanoyl, n-C12:0)  (cytosol)

58. Phosphatidylserine decarboxylase (n-C12:0), EC 4.1.1.65
   H+ + phosphatidylserine (didodecanoyl, n-C12:0) => CO2 + phosphatidylethanolamine (didodecanoyl, n-C12:0)  (cytosol)

59. 1-tetradecanoyl-sn-glycerol 3-phosphate O-acyltransferase (n-C14:0), EC 2.3.1.51
   1-tetradecanoyl-sn-glycerol 3-phosphate + Myristoyl-ACP (n-C14:0ACP) => acyl carrier protein + 1,2-ditetradecanoyl-sn-glycerol 3-phosphate  (cytosol)
   Genes: 552531.5.peg.749 or 552531.5.peg.1611

60. 1-tetradec-7-enoyl-sn-glycerol 3-phosphate O-acyltransferase (n-C14:1), EC 2.3.1.51
   1-tetradec-7-enoyl-sn-glycerol 3-phosphate + cis-tetradec-7-enoyl-[acyl-carrier protein] (n-C14:1) => acyl carrier protein + 1,2-ditetradec-7-enoyl-sn-glycerol 3-phosphate  (cytosol)
   Genes: 552531.5.peg.749 or 552531.5.peg.1611

61. CDP-diacylglycerol synthetase (n-C14:1), EC 2.7.7.41
   CTP + H+ + 1,2-ditetradec-7-enoyl-sn-glycerol 3-phosphate => CDP-1,2-ditetradec-7-enoylglycerol + Diphosphate  (cytosol)
   Genes: 552531.5.peg.1281

62. Phosphatidylglycerol synthase (n-C14:1)
   CDP-1,2-ditetradec-7-enoylglycerol + Glycerol 3-phosphate => CMP + H+ + Phosphatidylglycerophosphate (ditetradec-7-enoyl, n-C14:1)  (cytosol)
   Genes: 552531.5.peg.1298 or 552531.5.peg.1328 or 552531.5.peg.1621

63. 1-hexadecanoyl-sn-glycerol 3-phosphate O-acyltransferase (n-C16:0), EC 2.3.1.51
   1-hexadecanoyl-sn-glycerol 3-phosphate + Palmitoyl-ACP (n-C16:0ACP) => acyl carrier protein + 1,2-dihexadecanoyl-sn-glycerol 3-phosphate  (cytosol)
   Genes: 552531.5.peg.749 or 552531.5.peg.1611

64. 1-hexadec-7-enoyl-sn-glycerol 3-phosphate O-acyltransferase (n-C16:1), EC 2.3.1.51
   1-hexadec-9-enoyl-sn-glycerol 3-phosphate + cis-hexadec-9-enoyl-[acyl-carrier protein] (n-C16:1) => acyl carrier protein + 1,2-dihexadec-9-enoyl-sn-glycerol 3-phosphate  (cytosol)
   Genes: 552531.5.peg.749 or 552531.5.peg.1611

65. CDP-diacylglycerol synthetase (n-C16:1), EC 2.7.7.41
   CTP + H+ + 1,2-dihexadec-9-enoyl-sn-glycerol 3-phosphate => CDP-1,2-dihexadec-9-enoylglycerol + Diphosphate  (cytosol)
   Genes: 552531.5.peg.1281

66. Phosphatidylglycerol synthase (n-C16:1), EC 2.7.8.5
   CDP-1,2-dihexadec-9-enoylglycerol + Glycerol 3-phosphate => CMP + H+ + Phosphatidylglycerophosphate (dihexadec-9-enoyl, n-C16:1)  (cytosol)
   Genes: 552531.5.peg.1298 or 552531.5.peg.1328 or 552531.5.peg.1621

67. 1-octadec-7-enoyl-sn-glycerol 3-phosphate O-acyltransferase (n-C18:1), EC 2.3.1.51
   1-octadec-11-enoyl-sn-glycerol 3-phosphate + cis-octadec-11-enoyl-[acyl-carrier protein] (n-C18:1) => acyl carrier protein + 1,2-dioctadec-11-enoyl-sn-glycerol 3-phosphate  (cytosol)
   Genes: 552531.5.peg.749 or 552531.5.peg.1611

68. CDP-diacylglycerol synthetase (n-C18:1), EC 2.7.7.41
   CTP + H+ + 1,2-dioctadec-11-enoyl-sn-glycerol 3-phosphate => CDP-1,2-dioctadec-11-enoylglycerol + Diphosphate  (cytosol)
   Genes: 552531.5.peg.1281

69. Phosphatidylglycerol synthase (n-C18:1), EC 2.7.8.5
   CDP-1,2-dioctadec-11-enoylglycerol + Glycerol 3-phosphate => CMP + H+ + Phosphatidylglycerophosphate (dioctadec-11-enoyl, n-C18:1)  (cytosol)
   Genes: 552531.5.peg.1298 or 552531.5.peg.1328 or 552531.5.peg.1621

70. Glycerophosphodiester Phosphodiesterase (Glycerophosphocholine), EC 3.1.4.2, 3.1.4.46
   sn-Glycero-3-phosphocholine + H2O => Choline + Glycerol 3-phosphate + H+  (cytosol)
   Genes: 552531.5.peg.695

71. glycerol-3-phosphate acyltransferase (C18:0), EC 2.3.1.15
   Glycerol 3-phosphate + Octadecanoyl-ACP (n-C18:0ACP) => 1-octadecanoyl-sn-glycerol 3-phosphate + acyl carrier protein  (cytosol)

72. 1-octadecanoyl-sn-glycerol 3-phosphate O-acyltransferase (n-C18:0), EC 2.3.1.51
   1-octadecanoyl-sn-glycerol 3-phosphate + Octadecanoyl-ACP (n-C18:0ACP) => acyl carrier protein + 1,2-dioctadecanoyl-sn-glycerol 3-phosphate  (cytosol)
   Genes: 552531.5.peg.749 or 552531.5.peg.1611

73. Lysophospholipase L1 (2-acylglycerophosphotidate, n-C18:0)
   1-octadecanoyl-sn-glycerol 3-phosphate + H2O => Glycerol 3-phosphate + H+ + octadecanoate (n-C18:0)  (cytosol)
   Genes: 552531.5.peg.585

74. Glycerol-3-Phosphate Dehydrogenase (NAD), EC 1.1.1.8, 1.1.1.94
   Glycerol 3-phosphate + NAD+ <=> Dihydroxyacetone phosphate + H+ + NADH  (cytosol)
   Genes: 552531.5.peg.750

75. glycerol-3-phosphate dehydrogenase (NADP), EC 1.1.1.94
   Glycerol 3-phosphate + NADP+ <=> Dihydroxyacetone phosphate + H+ + NADPH  (cytosol)
   Genes: 552531.5.peg.750

76. Lysophospholipase L1 (2-acylglycerophosphotidate, n-C12:0)
   1-acyl-sn-glycerol 3-phosphate(2-) + H2O => laurate + Glycerol 3-phosphate + H+  (cytosol)
   Genes: 552531.5.peg.585

77. Lysophospholipase L1 (2-acylglycerophosphotidate, n-C14:0)
   1-tetradecanoyl-sn-glycerol 3-phosphate + H2O => Glycerol 3-phosphate + H+ + tetradecanoate (n-C14:0)  (cytosol)
   Genes: 552531.5.peg.585

78. Lysophospholipase L1 (2-acylglycerophosphotidate, n-C14:1)
   1-tetradec-7-enoyl-sn-glycerol 3-phosphate + H2O => Glycerol 3-phosphate + H+ + tetradecenoate (n-C14:1)  (cytosol)
   Genes: 552531.5.peg.585

79. Lysophospholipase L1 (2-acylglycerophosphotidate, n-C16:0)
   1-hexadecanoyl-sn-glycerol 3-phosphate + H2O => Glycerol 3-phosphate + H+ + Hexadecanoate (n-C16:0)  (cytosol)
   Genes: 552531.5.peg.585

80. Lysophospholipase L1 (2-acylglycerophosphotidate, n-C16:1)
   1-hexadec-9-enoyl-sn-glycerol 3-phosphate + H2O => Glycerol 3-phosphate + H+ + Hexadecenoate (n-C16:1)  (cytosol)
   Genes: 552531.5.peg.585

81. Lysophospholipase L1 (2-acylglycerophosphotidate, n-C18:1)
   1-octadec-11-enoyl-sn-glycerol 3-phosphate + H2O => Glycerol 3-phosphate + H+ + octadecenoate (n-C18:1)  (cytosol)
   Genes: 552531.5.peg.585

82. Lysophospholipase L1 (2-acylglycerophosphoethanolamine, n-C12:0)
   1-Acyl-sn-glycero-3-phosphoethanolamine (n-C12:0) + H2O => laurate + sn-Glycero-3-phosphoethanolamine + H+  (cytosol)
   Genes: 552531.5.peg.585

83. Glycerophosphodiester phosphodiesterase (Glycerophosphoethanolamine), EC 3.1.4.2, 3.1.4.46
   sn-Glycero-3-phosphoethanolamine + H2O => Ethanolamine + Glycerol 3-phosphate + H+  (cytosol)
   Genes: 552531.5.peg.695

84. Lysophospholipase L1 (2-acylglycerophosphoethanolamine, n-C14:0)
   1-Acyl-sn-glycero-3-phosphoethanolamine (n-C14:0) + H2O => sn-Glycero-3-phosphoethanolamine + H+ + tetradecanoate (n-C14:0)  (cytosol)
   Genes: 552531.5.peg.585

85. Lysophospholipase L1 (2-acylglycerophosphoethanolamine, n-C14:1)
   1-Acyl-sn-glycero-3-phosphoethanolamine (n-C14:1) + H2O => sn-Glycero-3-phosphoethanolamine + H+ + tetradecenoate (n-C14:1)  (cytosol)
   Genes: 552531.5.peg.585

86. Lysophospholipase L1 (2-acylglycerophosphoethanolamine, n-C16:0)
   1-Acyl-sn-glycero-3-phosphoethanolamine (n-C16:0) + H2O => sn-Glycero-3-phosphoethanolamine + H+ + Hexadecanoate (n-C16:0)  (cytosol)
   Genes: 552531.5.peg.585

87. Lysophospholipase L1 (2-acylglycerophosphoethanolamine, n-C16:1)
   1-Acyl-sn-glycero-3-phosphoethanolamine (n-C16:1) + H2O => sn-Glycero-3-phosphoethanolamine + H+ + Hexadecenoate (n-C16:1)  (cytosol)
   Genes: 552531.5.peg.585

88. Lysophospholipase L1 (2-acylglycerophosphoethanolamine, n-C18:0)
   1-Acyl-sn-glycero-3-phosphoethanolamine (n-C18:0) + H2O => sn-Glycero-3-phosphoethanolamine + H+ + octadecanoate (n-C18:0)  (cytosol)
   Genes: 552531.5.peg.585

89. Lysophospholipase L1 (2-acylglycerophosphoethanolamine, n-C18:1)
   1-Acyl-sn-glycero-3-phosphoethanolamine (n-C18:1) + H2O => sn-Glycero-3-phosphoethanolamine + H+ + octadecenoate (n-C18:1)  (cytosol)
   Genes: 552531.5.peg.585

90. Lysophospholipase L1 (2-acylglycerophosphoglycerol, n-C12:0)
   1-Acyl-sn-glycero-3-phosphoglycerol (n-C12:0) + H2O => laurate + Glycerophosphoglycerol + H+  (cytosol)
   Genes: 552531.5.peg.585

91. Glycerophosphodiester phosphodiesterase (Glycerophosphoglycerol), EC 3.1.4.46
   Glycerophosphoglycerol + H2O => Glycerol 3-phosphate + Glycerol + H+  (cytosol)
   Genes: 552531.5.peg.695

92. Lysophospholipase L1 (2-acylglycerophosphoglycerol, n-C14:0)
   1-Acyl-sn-glycero-3-phosphoglycerol (n-C14:0) + H2O => Glycerophosphoglycerol + H+ + tetradecanoate (n-C14:0)  (cytosol)
   Genes: 552531.5.peg.585

93. Lysophospholipase L1 (2-acylglycerophosphoglycerol, n-C14:1)
   1-Acyl-sn-glycero-3-phosphoglycerol (n-C14:1) + H2O => Glycerophosphoglycerol + H+ + tetradecenoate (n-C14:1)  (cytosol)
   Genes: 552531.5.peg.585

94. Lysophospholipase L1 (2-acylglycerophosphoglycerol, n-C16:0)
   1-Acyl-sn-glycero-3-phosphoglycerol (n-C16:0) + H2O => Glycerophosphoglycerol + H+ + Hexadecanoate (n-C16:0)  (cytosol)
   Genes: 552531.5.peg.585

95. Lysophospholipase L1 (2-acylglycerophosphoglycerol, n-C16:1)
   1-Acyl-sn-glycero-3-phosphoglycerol (n-C16:1) + H2O => Glycerophosphoglycerol + H+ + Hexadecenoate (n-C16:1)  (cytosol)
   Genes: 552531.5.peg.585

96. Lysophospholipase L1 (2-acylglycerophosphoglycerol, n-C18:0)
   1-Acyl-sn-glycero-3-phosphoglycerol (n-C18:0) + H2O => Glycerophosphoglycerol + H+ + octadecanoate (n-C18:0)  (cytosol)
   Genes: 552531.5.peg.585

97. Lysophospholipase L1 (2-acylglycerophosphoglycerol, n-C18:1)
   1-Acyl-sn-glycero-3-phosphoglycerol (n-C18:1) + H2O => Glycerophosphoglycerol + H+ + octadecenoate (n-C18:1)  (cytosol)
   Genes: 552531.5.peg.585

98. Lysophospholipase L2 (2-acylglycerophosphotidate, n-C12:0), EC 3.1.1.5
   2-dodecanoyl-sn-glycerol 3-phosphate + H2O => laurate + Glycerol 3-phosphate + 2 H+  (cytosol)
   Genes: 552531.5.peg.585

99. Lysophospholipase L2 (2-acylglycerophosphotidate, n-C14:0), EC 3.1.1.5
   2-tetradecanoyl-sn-glycerol 3-phosphate + H2O => Glycerol 3-phosphate + 2 H+ + tetradecanoate (n-C14:0)  (cytosol)
   Genes: 552531.5.peg.585

100. Lysophospholipase L2 (2-acylglycerophosphotidate, n-C14:1), EC 3.1.1.5
   2-tetradec-7-enoyl-sn-glycerol 3-phosphate + H2O => Glycerol 3-phosphate + 2 H+ + tetradecenoate (n-C14:1)  (cytosol)
   Genes: 552531.5.peg.585

101. Lysophospholipase L2 (2-acylglycerophosphotidate, n-C16:0), EC 3.1.1.5
   2-hexadecanoyl-sn-glycerol 3-phosphate + H2O => Glycerol 3-phosphate + 2 H+ + Hexadecanoate (n-C16:0)  (cytosol)
   Genes: 552531.5.peg.585

102. Lysophospholipase L2 (2-acylglycerophosphotidate, n-C16:1)
   2-hexadec-9-enoyl-sn-glycerol 3-phosphate + H2O => Glycerol 3-phosphate + 2 H+ + Hexadecenoate (n-C16:1)  (cytosol)
   Genes: 552531.5.peg.585

103. Lysophospholipase L2 (2-acylglycerophosphotidate, n-C18:0), EC 3.1.1.5
   2-octadecanoyl-sn-glycerol 3-phosphate + H2O => Glycerol 3-phosphate + 2 H+ + octadecanoate (n-C18:0)  (cytosol)
   Genes: 552531.5.peg.585

104. Lysophospholipase L2 (2-acylglycerophosphotidate, n-C18:1)
   2-octadec-11-enoyl-sn-glycerol 3-phosphate + H2O => Glycerol 3-phosphate + 2 H+ + octadecenoate (n-C18:1)  (cytosol)
   Genes: 552531.5.peg.585

105. Lysophospholipase L2 (2-acylglycerophosphoethanolamine, n-C12:0)
   2-Acyl-sn-glycero-3-phosphoethanolamine (n-C12:0) + H2O => laurate + sn-Glycero-3-phosphoethanolamine + H+  (cytosol)
   Genes: 552531.5.peg.585

106. Lysophospholipase L2 (2-acylglycerophosphoethanolamine, n-C14:0)
   2-Acyl-sn-glycero-3-phosphoethanolamine (n-C14:0) + H2O => sn-Glycero-3-phosphoethanolamine + H+ + tetradecanoate (n-C14:0)  (cytosol)
   Genes: 552531.5.peg.585

107. Lysophospholipase L2 (2-acylglycerophosphoethanolamine, n-C14:1)
   2-Acyl-sn-glycero-3-phosphoethanolamine (n-C14:1) + H2O => sn-Glycero-3-phosphoethanolamine + H+ + tetradecenoate (n-C14:1)  (cytosol)
   Genes: 552531.5.peg.585

108. Lysophospholipase L2 (2-acylglycerophosphoethanolamine, n-C16:0), EC 3.1.1.5
   2-Acyl-sn-glycero-3-phosphoethanolamine (n-C16:0) + H2O => sn-Glycero-3-phosphoethanolamine + H+ + Hexadecanoate (n-C16:0)  (cytosol)
   Genes: 552531.5.peg.585

109. Lysophospholipase L2 (2-acylglycerophosphoethanolamine, n-C16:1)
   2-Acyl-sn-glycero-3-phosphoethanolamine (n-C16:1) + H2O => sn-Glycero-3-phosphoethanolamine + H+ + Hexadecenoate (n-C16:1)  (cytosol)
   Genes: 552531.5.peg.585

110. Lysophospholipase L2 (2-acylglycerophosphoethanolamine, n-C18:0), EC 3.1.1.5
   2-Acyl-sn-glycero-3-phosphoethanolamine (n-C18:0) + H2O => sn-Glycero-3-phosphoethanolamine + H+ + octadecanoate (n-C18:0)  (cytosol)
   Genes: 552531.5.peg.585

111. Lysophospholipase L2 (2-acylglycerophosphoethanolamine, n-C18:1)
   2-Acyl-sn-glycero-3-phosphoethanolamine (n-C18:1) + H2O => sn-Glycero-3-phosphoethanolamine + H+ + octadecenoate (n-C18:1)  (cytosol)
   Genes: 552531.5.peg.585

112. Lysophospholipase L2 (2-acylglycerophosphoglycerol, n-C12:0)
   2-Acyl-sn-glycero-3-phosphoglycerol (n-C12:0) + H2O => laurate + Glycerophosphoglycerol + H+  (cytosol)
   Genes: 552531.5.peg.585

113. Lysophospholipase L2 (2-acylglycerophosphoglycerol, n-C14:0)
   2-Acyl-sn-glycero-3-phosphoglycerol (n-C14:0) + H2O => Glycerophosphoglycerol + H+ + tetradecanoate (n-C14:0)  (cytosol)
   Genes: 552531.5.peg.585

114. Lysophospholipase L2 (2-acylglycerophosphoglycerol, n-C14:1)
   2-Acyl-sn-glycero-3-phosphoglycerol (n-C14:1) + H2O => Glycerophosphoglycerol + H+ + tetradecenoate (n-C14:1)  (cytosol)
   Genes: 552531.5.peg.585

115. Lysophospholipase L2 (2-acylglycerophosphoglycerol, n-C16:0)
   2-Acyl-sn-glycero-3-phosphoglycerol (n-C16:0) + H2O => Glycerophosphoglycerol + H+ + Hexadecanoate (n-C16:0)  (cytosol)
   Genes: 552531.5.peg.585

116. Lysophospholipase L2 (2-acylglycerophosphoglycerol, n-C16:1)
   2-Acyl-sn-glycero-3-phosphoglycerol (n-C16:1) + H2O => Glycerophosphoglycerol + H+ + Hexadecenoate (n-C16:1)  (cytosol)
   Genes: 552531.5.peg.585

117. Lysophospholipase L2 (2-acylglycerophosphoglycerol, n-C18:0)
   2-Acyl-sn-glycero-3-phosphoglycerol (n-C18:0) + H2O => Glycerophosphoglycerol + H+ + octadecanoate (n-C18:0)  (cytosol)
   Genes: 552531.5.peg.585

118. Lysophospholipase L2 (2-acylglycerophosphoglycerol, n-C18:1)
   2-Acyl-sn-glycero-3-phosphoglycerol (n-C18:1) + H2O => Glycerophosphoglycerol + H+ + octadecenoate (n-C18:1)  (cytosol)
   Genes: 552531.5.peg.585

Genes: 552531.5.peg.749, 552531.5.peg.1611, 552531.5.peg.1281, 552531.5.peg.750, 552531.5.peg.1091, 552531.5.peg.695, 552531.5.peg.585, 552531.5.peg.1298, 552531.5.peg.1328, 552531.5.peg.1621

Subsystem: Glycerophospholipid metabolism